miBC2022_Anaerotardibacter_muris_CLA_AA_M13-draft (thh32/MiMiC2): 8-amino-7-oxononanoate biosynthesis I
Organism: an organism or community that the file does not name
49 reactions and 6 genes.

reaction | equation | compartment | EC | gene rule | PMID
rxn05322_c0: Butyryl-[acyl-carrier protein]:malonyl-CoA C-acyltransferase(decarboxylating, oxoacyl- and enoyl-reducing) | H+ + NADH + But-2-enoyl-[acyl-carrier protein] → NAD + Butyryl-ACP | cytosol | 1.3.1.9 | NODE_1_length_475860_cov_74.251346_410850_409306 or NODE_1_length_475860_cov_74.251346_421_1335 or NODE_4_length_184267_cov_51.118079_81016_80102 | -
rxn05346_c0: butyryl-[acyl-carrier protein]:malonyl-[acyl-carrier-protein] C-acyltransferase (decarboxylating) | H+ + Butyryl-ACP + Malonyl-acyl-carrierprotein- → CO2 + 3-Oxohexanoyl-[acp] + ACP | cytosol | 2.3.1.179, 2.3.1.41 | NODE_1_length_475860_cov_74.251346_410850_409306 or NODE_1_length_475860_cov_74.251346_105336_104242 or NODE_4_length_184267_cov_51.118079_78186_76966 | -
rxn05337_c0: (3R)-3-Hydroxyhexanoyl-[acyl-carrier-protein]:NADP+ oxidoreductase | NADP + D-3-Hydroxyhexanoyl-[acp] ⇌ H+ + NADPH + 3-Oxohexanoyl-[acp] | cytosol | 1.1.1.100 | NODE_1_length_475860_cov_74.251346_410850_409306 or NODE_4_length_184267_cov_51.118079_79054_78269 | -
rxn05324_c0: Dodecanoyl-[acyl-carrier protein]:malonyl-CoA C-acyltransferase(decarboxylating, oxoacyl- and enoyl-reducing) | H+ + NADH + (2E)-Dodecenoyl-[acp] → NAD + Dodecanoyl-ACP | cytosol | 1.3.1.9 | NODE_1_length_475860_cov_74.251346_410850_409306 or NODE_1_length_475860_cov_74.251346_421_1335 or NODE_4_length_184267_cov_51.118079_81016_80102 | -
rxn05345_c0: dodecanoyl-[acyl-carrier-protein]:malonyl-[acyl-carrier-protein] C-acyltransferase (decarboxylating) | H+ + Dodecanoyl-ACP + Malonyl-acyl-carrierprotein- → CO2 + 3-oxotetradecanoyl-acp + ACP | cytosol | 2.3.1.179, 2.3.1.41 | NODE_1_length_475860_cov_74.251346_410850_409306 or NODE_1_length_475860_cov_74.251346_105336_104242 or NODE_4_length_184267_cov_51.118079_78186_76966 | -
rxn05342_c0: (3R)-3-Hydroxytetradecanoyl-[acyl-carrier-protein]:NADP+ oxidoreductase | NADP + HMA ⇌ H+ + NADPH + 3-oxotetradecanoyl-acp | cytosol | 1.1.1.100 | NODE_1_length_475860_cov_74.251346_410850_409306 or NODE_4_length_184267_cov_51.118079_79054_78269 | -
rxn05330_c0: (3R)-3-Hydroxybutanoyl-[acyl-carrier-protein] hydro-lyase | D-3-Hydroxyhexanoyl-[acp] ⇌ H2O + (2E)-Hexenoyl-[acp] | cytosol | 2.3.1.86 | NODE_1_length_475860_cov_74.251346_410850_409306 | -
rxn05326_c0: Hexanoyl-[acyl-carrier protein]:malonyl-CoA C-acyltransferase(decarboxylating, oxoacyl- and enoyl-reducing) | H+ + NADH + (2E)-Hexenoyl-[acp] → NAD + Hexanoyl-ACP | cytosol | 1.3.1.9 | NODE_1_length_475860_cov_74.251346_410850_409306 or NODE_1_length_475860_cov_74.251346_421_1335 or NODE_4_length_184267_cov_51.118079_81016_80102 | -
rxn05350_c0: hexanoyl-[acyl-carrier protein]:malonyl-[acyl-carrier-protein] C-acyltransferase (decarboxylating) | H+ + Hexanoyl-ACP + Malonyl-acyl-carrierprotein- → CO2 + 3-oxooctanoyl-acp + ACP | cytosol | 2.3.1.179, 2.3.1.41 | NODE_1_length_475860_cov_74.251346_410850_409306 or NODE_1_length_475860_cov_74.251346_105336_104242 or NODE_4_length_184267_cov_51.118079_78186_76966 | -
rxn05341_c0: (3R)-3-Hydroxyoctanoyl-[acyl-carrier-protein]:NADP+ oxidoreductase | NADP + (R)-3-Hydroxyoctanoyl-[acyl-carrier protein] ⇌ H+ + NADPH + 3-oxooctanoyl-acp | cytosol | 1.1.1.100 | NODE_1_length_475860_cov_74.251346_410850_409306 or NODE_4_length_184267_cov_51.118079_79054_78269 | -
rxn05332_c0: (3R)-3-Hydroxypalmitoyl-[acyl-carrier-protein] hydro-lyase | R-3-hydroxypalmitoyl-acyl-carrierprotein- ⇌ H2O + (2E)-Hexadecenoyl-[acp] | cytosol | 2.3.1.86 | NODE_1_length_475860_cov_74.251346_410850_409306 | -
rxn05328_c0: Hexadecanoyl-[acyl-carrier protein]:malonyl-CoA C-acyltransferase(decarboxylating, oxoacyl- and enoyl-reducing) | H+ + NADH + (2E)-Hexadecenoyl-[acp] → NAD + hexadecanoyl-acp | cytosol | 1.3.1.9 | NODE_1_length_475860_cov_74.251346_410850_409306 or NODE_1_length_475860_cov_74.251346_421_1335 or NODE_4_length_184267_cov_51.118079_81016_80102 | -
rxn08392_c0: trans hexadecenoyl-[acp] reductase | H+ + NADH + (2E)-Hexadecenoyl-[acp] → NAD + Palmitoyl-ACP | cytosol | 1.3.1.9 | NODE_1_length_475860_cov_74.251346_421_1335 or NODE_4_length_184267_cov_51.118079_81016_80102 | -
rxn08001_c0: 3-oxoacyl-[acyl-carrier-protein] synthase (n-C18:0) | H+ + Malonyl-acyl-carrierprotein- + Palmitoyl-ACP → CO2 + ACP + 3-Oxooctadecanoyl-[acyl-carrier protein] | cytosol | 2.3.1.179, 2.3.1.41 | NODE_4_length_184267_cov_51.118079_78186_76966 | -
rxn07992_c0: 3-oxoacyl-[acyl-carrier-protein] reductase (n-C18:0) | H+ + NADPH + 3-Oxooctadecanoyl-[acyl-carrier protein] ⇌ NADP + R-3-Hydroxyoctadecanoyl-acyl-carrierprotein- | cytosol | 1.1.1.100 | NODE_4_length_184267_cov_51.118079_79054_78269 | -
rxn05334_c0: (3R)-3-Hydroxybutanoyl-[acyl-carrier-protein] hydro-lyase | (R)-3-Hydroxyoctanoyl-[acyl-carrier protein] → H2O + (2E)-Octenoyl-[acp] | cytosol | 2.3.1.86 | NODE_1_length_475860_cov_74.251346_410850_409306 | -
rxn05325_c0: Octanoyl-[acyl-carrier protein]:malonyl-CoA C-acyltransferase(decarboxylating, oxoacyl- and enoyl-reducing) | H+ + NADH + (2E)-Octenoyl-[acp] → NAD + Octanoyl-ACP | cytosol | 1.3.1.9 | NODE_1_length_475860_cov_74.251346_410850_409306 or NODE_1_length_475860_cov_74.251346_421_1335 or NODE_4_length_184267_cov_51.118079_81016_80102 | -
rxn05343_c0: Octanoyl-[acyl-carrier protein]:malonyl-[acyl-carrier-protein] C-acyltransferase (decarboxylating) | H+ + Octanoyl-ACP + Malonyl-acyl-carrierprotein- → CO2 + 3-oxodecanoyl-acp + ACP | cytosol | 2.3.1.179, 2.3.1.41 | NODE_1_length_475860_cov_74.251346_410850_409306 or NODE_1_length_475860_cov_74.251346_105336_104242 or NODE_4_length_184267_cov_51.118079_78186_76966 | -
rxn05338_c0: (3R)-3-Hydroxydecanoyl-[acyl-carrier-protein]:NADP+ oxidoreductase | H+ + NADPH + 3-oxodecanoyl-acp → NADP + (R)-3-Hydroxydecanoyl-[acyl-carrier protein] | cytosol | 1.1.1.100 | NODE_1_length_475860_cov_74.251346_410850_409306 or NODE_4_length_184267_cov_51.118079_79054_78269 | -
rxn05333_c0: (3R)-3-Hydroxybutanoyl-[acyl-carrier-protein] hydro-lyase | (R)-3-Hydroxydecanoyl-[acyl-carrier protein] ⇌ H2O + (2E)-Decenoyl-[acp] | cytosol | 2.3.1.86 | NODE_1_length_475860_cov_74.251346_410850_409306 | -
rxn05327_c0: Decanoyl-[acyl-carrier protein]:malonyl-CoA C-acyltransferase(decarboxylating, oxoacyl- and enoyl-reducing) | H+ + NADH + (2E)-Decenoyl-[acp] → NAD + Decanoyl-ACP | cytosol | 1.3.1.9 | NODE_1_length_475860_cov_74.251346_410850_409306 or NODE_1_length_475860_cov_74.251346_421_1335 or NODE_4_length_184267_cov_51.118079_81016_80102 | -
rxn05348_c0: Decanoyl-[acyl-carrier protein]:malonyl-[acyl-carrier-protein] C-acyltransferase (decarboxylating) | H+ + Decanoyl-ACP + Malonyl-acyl-carrierprotein- → CO2 + 3-oxododecanoyl-acp + ACP | cytosol | 2.3.1.179, 2.3.1.41 | NODE_1_length_475860_cov_74.251346_410850_409306 or NODE_1_length_475860_cov_74.251346_105336_104242 or NODE_4_length_184267_cov_51.118079_78186_76966 | -
rxn05340_c0: (3R)-3-Hydroxydodecanoyl-[acyl-carrier-protein]:NADP+ oxidoreductase | NADP + D-3-Hydroxydodecanoyl-[acp] ⇌ H+ + NADPH + 3-oxododecanoyl-acp | cytosol | 1.1.1.100 | NODE_1_length_475860_cov_74.251346_410850_409306 or NODE_4_length_184267_cov_51.118079_79054_78269 | -
rxn05335_c0: (3R)-3-Hydroxypalmitoyl-[acyl-carrier-protein] hydro-lyase | HMA ⇌ H2O + (2E)-Tetradecenoyl-[acp] | cytosol | 2.3.1.86 | NODE_1_length_475860_cov_74.251346_410850_409306 | -
rxn05323_c0: Tetradecanoyl-[acyl-carrier protein]:malonyl-CoA C-acyltransferase(decarboxylating, oxoacyl- and enoyl-reducing) | H+ + NADH + (2E)-Tetradecenoyl-[acp] → NAD + Myristoyl-ACP | cytosol | 1.3.1.9 | NODE_1_length_475860_cov_74.251346_410850_409306 or NODE_1_length_475860_cov_74.251346_421_1335 or NODE_4_length_184267_cov_51.118079_81016_80102 | -
rxn05344_c0: Tetradecanoyl-[acyl-carrier protein]:malonyl-[acyl-carrier-protein] C-acyltransferase (decarboxylating) | H+ + Myristoyl-ACP + Malonyl-acyl-carrierprotein- → CO2 + 3-oxohexadecanoyl-acp + ACP | cytosol | 2.3.1.179, 2.3.1.41 | NODE_1_length_475860_cov_74.251346_410850_409306 or NODE_1_length_475860_cov_74.251346_105336_104242 or NODE_4_length_184267_cov_51.118079_78186_76966 | -
rxn05336_c0: (3R)-3-Hydroxypalmitoyl-[acyl-carrier-protein]:NADP+ oxidoreductase | NADP + R-3-hydroxypalmitoyl-acyl-carrierprotein- ⇌ H+ + NADPH + 3-oxohexadecanoyl-acp | cytosol | 1.1.1.100 | NODE_1_length_475860_cov_74.251346_410850_409306 or NODE_4_length_184267_cov_51.118079_79054_78269 | -
rxn05339_c0: (3R)-3-Hydroxybutanoyl-[acyl-carrier protein]:NADP+ oxidoreductase | NADP + (R)-3-Hydroxybutanoyl-[acyl-carrier protein] ⇌ H+ + NADPH + Acetoacetyl-ACP | cytosol | 1.1.1.100 | NODE_1_length_475860_cov_74.251346_410850_409306 or NODE_4_length_184267_cov_51.118079_79054_78269 | -
rxn05994_c0: acyl-[acyl-carrier-protein]:NAD+ oxidoreductase | H+ + NADH + trans-2,3-Dehydroacyl-[acyl-carrier protein] → NAD + Acyl-[acyl-carrier protein] | cytosol | 1.3.1.9 | NODE_1_length_475860_cov_74.251346_421_1335 or NODE_4_length_184267_cov_51.118079_81016_80102 | -
rxn07579_c0: rxn07579 | H+ + NADH + (2E)-Octadecenoyl-[acp] → NAD + Stearoyl-[acyl-carrier protein] | cytosol | 1.3.1.9 | NODE_1_length_475860_cov_74.251346_421_1335 or NODE_4_length_184267_cov_51.118079_81016_80102 | -
rxn07997_c0: 3-oxoacyl-[acyl-carrier-protein] synthase (n-C12:1) | H+ + Malonyl-acyl-carrierprotein- + cis-dec-3-enoyl-[acyl-carrier protein] → CO2 + ACP + 3-oxo-cis-dodec-5-enoyl-[acyl-carrier protein] | cytosol | 2.3.1.179, 2.3.1.41 | NODE_4_length_184267_cov_51.118079_78186_76966 | -
rxn07987_c0: 3-oxoacyl-[acyl-carrier-protein] reductase (n-C12:1) | H+ + NADPH + 3-oxo-cis-dodec-5-enoyl-[acyl-carrier protein] ⇌ NADP + (R)-3-hydroxy-cis-dodec-5-enoyl-[acyl-carrier protein] | cytosol | 1.1.1.100 | NODE_4_length_184267_cov_51.118079_79054_78269 | -
rxn08386_c0: enoyl-[acyl-carrier-protein] reductase (NADH) (n-C12:1) | H+ + NADH + trans-3-cis-5-dodecenoyl-[acyl-carrier protein] ⇌ NAD + cis-dodec-5-enoyl-[acyl-carrier protein] | cytosol | 1.3.1.9 | NODE_1_length_475860_cov_74.251346_421_1335 or NODE_4_length_184267_cov_51.118079_81016_80102 | -
rxn07998_c0: 3-oxoacyl-[acyl-carrier-protein] synthase (n-C14:1) | H+ + Malonyl-acyl-carrierprotein- + cis-dodec-5-enoyl-[acyl-carrier protein] → CO2 + ACP + 3-oxo-cis-myristol-7-eoyl-[acyl-carrier protein] | cytosol | 2.3.1.179, 2.3.1.41 | NODE_4_length_184267_cov_51.118079_78186_76966 | -
rxn07989_c0: 3-oxoacyl-[acyl-carrier-protein] reductase (n-C14:1) | H+ + NADPH + 3-oxo-cis-myristol-7-eoyl-[acyl-carrier protein] ⇌ NADP + (R)-3-hydroxy-cis-myristol-7-eoyl-[acyl-carrier protein] | cytosol | 1.1.1.100 | NODE_4_length_184267_cov_51.118079_79054_78269 | -
rxn08390_c0: enoyl-[acyl-carrier-protein] reductase (NADH) (n-C14:1) | H+ + NADH + trans-3-cis-7-myristoleoyl-[acyl-carrier protein] ⇌ NAD + Tetradecenoyl-ACP | cytosol | 1.3.1.9 | NODE_1_length_475860_cov_74.251346_421_1335 or NODE_4_length_184267_cov_51.118079_81016_80102 | -
rxn08000_c0: 3-oxoacyl-[acyl-carrier-protein] synthase (n-C16:1) | H+ + Malonyl-acyl-carrierprotein- + Tetradecenoyl-ACP → CO2 + ACP + 3-oxo-cis-palm-9-eoyl-[acyl-carrier protein] | cytosol | 2.3.1.179, 2.3.1.41 | NODE_4_length_184267_cov_51.118079_78186_76966 | -
rxn07991_c0: 3-oxoacyl-[acyl-carrier-protein] reductase (n-C16:1) | H+ + NADPH + 3-oxo-cis-palm-9-eoyl-[acyl-carrier protein] ⇌ NADP + (R)-3-hydroxy-cis-palm-9-eoyl-[acyl-carrier protein] | cytosol | 1.1.1.100 | NODE_4_length_184267_cov_51.118079_79054_78269 | -
rxn08394_c0: enoyl-[acyl-carrier-protein] reductase (NADH) (n-C16:1) | H+ + NADH + trans-3-cis-9-palmitoleoyl-[acyl-carrier protein] ⇌ NAD + Hexadecenoyl-ACP | cytosol | 1.3.1.9 | NODE_1_length_475860_cov_74.251346_421_1335 or NODE_4_length_184267_cov_51.118079_81016_80102 | -
rxn08002_c0: 3-oxoacyl-[acyl-carrier-protein] synthase (n-C18:1) | H+ + Malonyl-acyl-carrierprotein- + Hexadecenoyl-ACP → CO2 + ACP + 3-oxo-cis-vacc-11-enoyl-[acyl-carrier protein] | cytosol | 2.3.1.179, 2.3.1.41 | NODE_4_length_184267_cov_51.118079_78186_76966 | -
rxn07993_c0: 3-oxoacyl-[acyl-carrier-protein] reductase (n-C18:1) | H+ + NADPH + 3-oxo-cis-vacc-11-enoyl-[acyl-carrier protein] ⇌ NADP + (R)-3-hydroxy-cis-vacc-11-enoyl-[acyl-carrier protein] | cytosol | 1.1.1.100 | NODE_4_length_184267_cov_51.118079_79054_78269 | -
rxn08398_c0: enoyl-[acyl-carrier-protein] reductase (NADH) (n-C18:1) | H+ + NADH + trans-3-cis-11-vacceoyl-[acyl-carrier protein] ⇌ NAD + Octadecenoyl-ACP | cytosol | 1.3.1.9 | NODE_1_length_475860_cov_74.251346_421_1335 or NODE_4_length_184267_cov_51.118079_81016_80102 | -
rxn13667_c0: b-ketoacyl synthetase (Iso-C14:0) | 12 H+ + 8 NADPH + 4 Malonyl-acyl-carrierprotein- + Iso-C6:0 ACP → 4 CO2 + 4 H2O + 8 NADP + 4 ACP + Iso-C14:0 ACP | cytosol | 2.3.1.179, 2.3.1.41 | NODE_4_length_184267_cov_51.118079_78186_76966 | -
rxn13668_c0: b-ketoacyl synthetase (Iso-C15:0) | 12 H+ + 8 NADPH + 4 Malonyl-acyl-carrierprotein- + Iso-C7:0 ACP → 4 CO2 + 4 H2O + 8 NADP + 4 ACP + iso-C15:0 ACP | cytosol | 2.3.1.179, 2.3.1.41 | NODE_4_length_184267_cov_51.118079_78186_76966 | -
rxn13669_c0: b-ketoacyl synthetase (C15:0) | 15 H+ + 10 NADPH + 5 Malonyl-acyl-carrierprotein- + Fatty Acid (n-C5:0 ACP) → 5 CO2 + 5 H2O + 10 NADP + 5 ACP + pentadecanoyl-ACP (n-C15:0ACP) | cytosol | 2.3.1.179, 2.3.1.41 | NODE_4_length_184267_cov_51.118079_78186_76966 | -
rxn13671_c0: b-ketoacyl synthetase (Iso-C16:0) | 15 H+ + 10 NADPH + 5 Malonyl-acyl-carrierprotein- + Iso-C6:0 ACP → 5 CO2 + 5 H2O + 10 NADP + 5 ACP + Iso-C16:0 ACP | cytosol | 2.3.1.179, 2.3.1.41 | NODE_4_length_184267_cov_51.118079_78186_76966 | -
rxn13673_c0: b-ketoacyl synthetase (C17:0) | 18 H+ + 12 NADPH + 6 Malonyl-acyl-carrierprotein- + Fatty Acid (n-C5:0 ACP) → 6 CO2 + 6 H2O + 12 NADP + 6 ACP + heptadecanoyl-ACP (n-C17:0ACP) | cytosol | 2.3.1.179, 2.3.1.41 | NODE_4_length_184267_cov_51.118079_78186_76966 | -
rxn27984_c0: MALONYL-ACPDECARBOX-RXN | H+ + Malonyl-acyl-carrierprotein- → CO2 + Acetyl-ACP | cytosol | 2.3.1.179, 2.3.1.41 | NODE_4_length_184267_cov_51.118079_78186_76966 | -
rxn05347_c0: Acyl-[acyl-carrier-protein]:malonyl-[acyl-carrier-protein] C-acyltransferase (decarboxylating) | H+ + Malonyl-acyl-carrierprotein- + Acetyl-ACP → CO2 + Acetoacetyl-ACP + ACP | cytosol | 2.3.1.179, 2.3.1.41 | NODE_1_length_475860_cov_74.251346_410850_409306 or NODE_1_length_475860_cov_74.251346_105336_104242 or NODE_4_length_184267_cov_51.118079_78186_76966 | -